Metabolic pathways - Serratia sp. FGI94 (part 10 of 10)
KEGG pathway smaf01100
Organism: Serratia sp. FGI94 (Prokaryotes > Bacteria > Enterobacteria > Serratia)
Genes are placed on KEGG's reference pathway by orthology. The organism may not use every step.

## Further reactions
3-Oxoacyl-[acyl-carrier protein] <=> (3R)-3-Hydroxyacyl-[acyl-carrier protein]. (3R)-3-Hydroxyacyl-[acyl-carrier protein] + NADP+ <=> 3-Oxoacyl-[acyl-carrier protein] + NADPH + H+ (R02767, EC 1.1.1.100). Catalysed by 3-oxoacyl-[acyl-carrier protein] reductase: D781_0567, D781_0868, D781_1374, D781_1816, D781_2161, D781_2221, D781_2325, D781_3606, D781_3800, D781_3871, D781_3899.
(3R)-3-Hydroxyacyl-[acyl-carrier protein] <=> trans-2,3-Dehydroacyl-[acyl-carrier protein]. (3R)-3-Hydroxyacyl-[acyl-carrier protein] <=> trans-2,3-Dehydroacyl-[acyl-carrier protein] + H2O (R10208, EC 4.2.1.59). Catalysed by 3-hydroxyacyl-[acyl-carrier protein] dehydratase / trans-2-decenoyl-[acyl-carrier protein] isomerase: D781_1656; 3-hydroxyacyl-[acyl-carrier-protein] dehydratase: D781_2222, D781_3517, D781_3912.
UDP-N-acetylmuramoyl-L-alanine <=> UDP-N-acetylmuramoyl-L-alanyl-D-glutamate. ATP + UDP-N-acetylmuramoyl-L-alanine + D-Glutamate <=> ADP + Orthophosphate + UDP-N-acetylmuramoyl-L-alanyl-D-glutamate (R02783, EC 6.3.2.9). Catalysed by UDP-N-acetylmuramoylalanine--D-glutamate ligase: D781_0713.
UDP-N-acetylmuramoyl-L-alanyl-gamma-D-glutamyl-L-lysine <=> UDPMurNAc(oyl-L-Ala-D-gamma-Glu-L-Lys-D-Ala-D-Ala). ATP + UDP-N-acetylmuramoyl-L-alanyl-gamma-D-glutamyl-L-lysine + D-Alanyl-D-alanine <=> ADP + Orthophosphate + UDPMurNAc(oyl-L-Ala-D-gamma-Glu-L-Lys-D-Ala-D-Ala) (R04573, EC 6.3.2.10). Catalysed by UDP-N-acetylmuramoyl-tripeptide--D-alanyl-D-alanine ligase: D781_0711.
UDPMurNAc(oyl-L-Ala-D-gamma-Glu-L-Lys-D-Ala-D-Ala) <=> MurAc(oyl-L-Ala-D-gamma-Glu-L-Lys-D-Ala-D-Ala)-diphospho-undecaprenol. UDPMurNAc(oyl-L-Ala-D-gamma-Glu-L-Lys-D-Ala-D-Ala) + di-trans,poly-cis-Undecaprenyl phosphate <=> UMP + MurAc(oyl-L-Ala-D-gamma-Glu-L-Lys-D-Ala-D-Ala)-diphospho-undecaprenol (R05629, EC 2.7.8.13). Catalysed by phospho-N-acetylmuramoyl-pentapeptide-transferase: D781_0712.
MurAc(oyl-L-Ala-D-gamma-Glu-L-Lys-D-Ala-D-Ala)-diphospho-undecaprenol <=> Undecaprenyl-diphospho-N-acetylmuramoyl-(N-acetylglucosamine)-L-alanyl-gamma-D-glutamyl-L-lysyl-D-alanyl-D-alanine. MurAc(oyl-L-Ala-D-gamma-Glu-L-Lys-D-Ala-D-Ala)-diphospho-undecaprenol + UDP-N-acetyl-alpha-D-glucosamine <=> Undecaprenyl-diphospho-N-acetylmuramoyl-(N-acetylglucosamine)-L-alanyl-gamma-D-glutamyl-L-lysyl-D-alanyl-D-alanine + UDP (R05662, EC 2.4.1.227). Catalysed by UDP-N-acetylglucosamine--N-acetylmuramyl-(pentapeptide) pyrophosphoryl-undecaprenol N-acetylglucosamine transferase: D781_0715.
XTP <=> Xanthosine 5'-phosphate. XTP + H2O <=> Xanthosine 5'-phosphate + Diphosphate (R02720, EC 3.6.1.66). Catalysed by XTP/dITP diphosphohydrolase: D781_3775.
Pantetheine <=> Pantetheine 4'-phosphate. ATP + Pantetheine <=> ADP + Pantetheine 4'-phosphate (R02971, EC 2.7.1.33). Catalysed by type I pantothenate kinase: D781_0241.
UDP-N-acetylmuramoyl-L-alanine <=> UDP-N-acetylmuramate. ATP + UDP-N-acetylmuramate + L-Alanine <=> ADP + Orthophosphate + UDP-N-acetylmuramoyl-L-alanine (R03193, EC 6.3.2.8). Catalysed by UDP-N-acetylmuramate--alanine ligase: D781_0716.
3-Hydroxyphenylacetate <=> 3,4-Dihydroxyphenylacetate. 3-Hydroxyphenylacetate + Oxygen + NADH + H+ <=> 3,4-Dihydroxyphenylacetate + NAD+ + H2O (R03299, EC 1.14.14.9). Catalysed by 4-hydroxyphenylacetate 3-monooxygenase: D781_0578; flavin reductase (NADH): D781_0579.
(R)-3-(4-Hydroxyphenyl)lactate <=> 3-(4-Hydroxyphenyl)pyruvate. (R)-3-(4-Hydroxyphenyl)lactate + NAD+ <=> 3-(4-Hydroxyphenyl)pyruvate + NADH + H+ (R03337, EC 1.1.1.237). Catalysed by hydroxycarboxylate dehydrogenase B: D781_1855.
(R)-3-(4-Hydroxyphenyl)lactate <=> 3-(4-Hydroxyphenyl)pyruvate. (R)-3-(4-Hydroxyphenyl)lactate + NADP+ <=> 3-(4-Hydroxyphenyl)pyruvate + NADPH + H+ (R03339, EC 1.1.1.237). Catalysed by hydroxycarboxylate dehydrogenase B: D781_1855.
2',3'-Cyclic AMP <=> 3'-AMP. 2',3'-Cyclic AMP + H2O <=> 3'-AMP (R03537, EC 3.1.4.16). Catalysed by 2',3'-cyclic-nucleotide 2'-phosphodiesterase / 3'-nucleotidase: D781_0355, D781_3788, D781_4387.
3'-AMP <=> Adenosine. 3'-AMP + H2O <=> Adenosine + Orthophosphate (R01562, EC 3.1.3.6). Catalysed by 2',3'-cyclic-nucleotide 2'-phosphodiesterase / 3'-nucleotidase: D781_0355, D781_3788, D781_4387; 5'/3'-nucleotidase: D781_0516, D781_0783.
2',3'-Cyclic UMP <=> 3'-UMP. 2',3'-Cyclic UMP + H2O <=> 3'-UMP (R03538, EC 3.1.4.16). Catalysed by 2',3'-cyclic-nucleotide 2'-phosphodiesterase / 3'-nucleotidase: D781_0355, D781_3788, D781_4387.
3'-UMP <=> Uridine. 3'-UMP + H2O <=> Uridine + Orthophosphate (R01877, EC 3.1.3.6). Catalysed by 2',3'-cyclic-nucleotide 2'-phosphodiesterase / 3'-nucleotidase: D781_0355, D781_3788, D781_4387; 5'/3'-nucleotidase: D781_0516, D781_0783.
Cyanate <=> Carbamate. Cyanate + H+ + HCO3- <=> CO2 + Carbamate (R03546, EC 4.2.1.104). Catalysed by cyanate lyase: D781_3025.
Carbamate <=> Carbamoyl phosphate. ATP + Carbamate <=> ADP + Carbamoyl phosphate (R01395, EC 6.3.5.5). Catalysed by carbamoyl-phosphate synthase large subunit: D781_0657; carbamoyl-phosphate synthase small subunit: D781_0656.
D-Allose 6-phosphate <=> D-Allulose 6-phosphate (R09030, EC 5.3.1.6). Catalysed by ribose 5-phosphate isomerase B: D781_3259.
L-Selenocysteine <=> L-Alanine + Hydrogen selenide. L-Selenocysteine + Reduced acceptor <=> Hydrogen selenide + L-Alanine + Acceptor (R03599, EC 4.4.1.16). Catalysed by cysteine desulfurase / selenocysteine lyase: D781_2033.
Hydrogen selenide <=> Selenophosphoric acid. ATP + Hydrogen selenide + H2O <=> AMP + Selenophosphoric acid + Orthophosphate (R03595, EC 2.7.9.3). Catalysed by selenide, water dikinase: D781_2468.
Selenophosphoric acid <=> L-Selenocysteinyl-tRNA(Sec). L-Seryl-tRNA(Sec) + Selenophosphoric acid <=> L-Selenocysteinyl-tRNA(Sec) + Orthophosphate (R08219, EC 2.9.1.1). Catalysed by L-seryl-tRNA(Ser) seleniumtransferase: D781_0042, D781_4117.
Linoleate <=> Phosphatidylcholine. Phosphatidylcholine + H2O <=> 1-Acyl-sn-glycero-3-phosphocholine + Linoleate (R07064, EC 3.1.1.4). Catalysed by phospholipase A1/A2: D781_0166.
Glutaminyl-tRNA <=> L-Glutamine. ATP + L-Glutamine + tRNA(Gln) <=> AMP + Diphosphate + Glutaminyl-tRNA (R03652, EC 6.1.1.18). Catalysed by glutaminyl-tRNA synthetase: D781_1154.
2-Dehydro-3-deoxy-L-fuconate <=> L-Fuconate. L-Fuconate <=> 2-Dehydro-3-deoxy-L-fuconate + H2O (R03688, EC 4.2.1.68). Catalysed by L-fuconate dehydratase: D781_0586.
Phylloquinone <=> Phylloquinol. Phylloquinone + NADH + H+ <=> Phylloquinol + NAD+ (R03816, EC 1.6.5.2). Catalysed by NAD(P)H dehydrogenase (quinone): D781_2123, D781_3955.
Glutaminyl-tRNA <=> L-Glutamyl-tRNA(Gln). Glutaminyl-tRNA + L-Glutamate + Orthophosphate + ADP <=> L-Glutamyl-tRNA(Gln) + L-Glutamine + ATP + H2O (R03905, EC 6.3.5.7). Catalysed by aspartyl-tRNA(Asn)/glutamyl-tRNA(Gln) amidotransferase subunit A: D781_3647.
2',3'-Cyclic CMP <=> 3'-CMP. 2',3'-Cyclic CMP + H2O <=> 3'-CMP (R03929, EC 3.1.4.16). Catalysed by 2',3'-cyclic-nucleotide 2'-phosphodiesterase / 3'-nucleotidase: D781_0355, D781_3788, D781_4387.
3'-CMP <=> Cytidine. 3'-CMP + H2O <=> Cytidine + Orthophosphate (R02370, EC 3.1.3.6). Catalysed by 2',3'-cyclic-nucleotide 2'-phosphodiesterase / 3'-nucleotidase: D781_0355, D781_3788, D781_4387; 5'/3'-nucleotidase: D781_0516, D781_0783.
3-Hydroxyisovaleryl-CoA <=> 3-Methylcrotonyl-CoA. 3-Hydroxyisovaleryl-CoA <=> 3-Methylcrotonyl-CoA + H2O (R04137, EC 4.2.1.17). Catalysed by enoyl-CoA hydratase: D781_2885; 3-hydroxyacyl-CoA dehydrogenase / enoyl-CoA hydratase / 3-hydroxybutyryl-CoA epimerase: D781_3165; 3-hydroxyacyl-CoA dehydrogenase / enoyl-CoA hydratase / 3-hydroxybutyryl-CoA epimerase / enoyl-CoA isomerase: D781_0228.
2-Aminoethylphosphonate <=> Phosphonoacetaldehyde. 2-Aminoethylphosphonate + Pyruvate <=> Phosphonoacetaldehyde + L-Alanine (R04152, EC 2.6.1.37). Catalysed by 2-aminoethylphosphonate-pyruvate transaminase: D781_1947.
Globoside <=> alpha-D-Galactosyl-(1->4)-beta-D-galactosyl-(1->4)-beta-D-glucosyl-(1<->1)-ceramide. alpha-D-Galactosyl-(1->4)-beta-D-galactosyl-(1->4)-beta-D-glucosyl-(1<->1)-ceramide + N-Acetyl-D-galactosamine <=> Globoside + H2O (R04184, EC 3.2.1.52). Catalysed by hexosaminidase: D781_0456, D781_1157.
alpha-D-Galactosyl-(1->4)-beta-D-galactosyl-(1->4)-beta-D-glucosyl-(1<->1)-ceramide <=> Lactosylceramide. alpha-D-Galactosyl-(1->4)-beta-D-galactosyl-(1->4)-beta-D-glucosyl-(1<->1)-ceramide + H2O <=> D-Galactose + Lactosylceramide (R03618, EC 3.2.1.22). Catalysed by alpha-galactosidase: D781_0653.
(2S,3S)-3-Hydroxy-2-methylbutanoyl-CoA <=> 2-Methylacetoacetyl-CoA. (2S,3S)-3-Hydroxy-2-methylbutanoyl-CoA + NAD+ <=> 2-Methylacetoacetyl-CoA + NADH + H+ (R04203, EC 1.1.1.35). Catalysed by 3-hydroxyacyl-CoA dehydrogenase / enoyl-CoA hydratase / 3-hydroxybutyryl-CoA epimerase: D781_3165; 3-hydroxyacyl-CoA dehydrogenase / enoyl-CoA hydratase / 3-hydroxybutyryl-CoA epimerase / enoyl-CoA isomerase: D781_0228.
(2S,3S)-3-Hydroxy-2-methylbutanoyl-CoA <=> 2-Methylbut-2-enoyl-CoA. (2S,3S)-3-Hydroxy-2-methylbutanoyl-CoA <=> 2-Methylbut-2-enoyl-CoA + H2O (R04204, EC 4.2.1.17). Catalysed by enoyl-CoA hydratase: D781_2885; 3-hydroxyacyl-CoA dehydrogenase / enoyl-CoA hydratase / 3-hydroxybutyryl-CoA epimerase: D781_3165; 3-hydroxyacyl-CoA dehydrogenase / enoyl-CoA hydratase / 3-hydroxybutyryl-CoA epimerase / enoyl-CoA isomerase: D781_0228.
(1E)-4-Oxobut-1-ene-1,2,4-tricarboxylate <=> (1E,3E)-4-Hydroxybuta-1,3-diene-1,2,4-tricarboxylate (R07839, EC 5.3.2.8). Catalysed by 4-oxalomesaconate tautomerase: D781_1917.
4-Hydroxyphenylethanol <=> 4-Hydroxyphenylacetaldehyde. 4-Hydroxyphenylethanol + NAD+ <=> 4-Hydroxyphenylacetaldehyde + NADH + H+ (R04304, EC 1.1.1.90). Catalysed by aryl-alcohol dehydrogenase: D781_1343.
O-1-Alk-1-enyl-2-acyl-sn-glycero-3-phosphoethanolamine <=> 1-Alkenyl-2-acylglycerol. O-1-Alk-1-enyl-2-acyl-sn-glycero-3-phosphoethanolamine + H2O <=> 1-Alkenyl-2-acylglycerol + Ethanolamine phosphate (R07381, EC 3.1.4.3). Catalysed by phospholipase C: D781_3962.
4-Carboxy-4-hydroxy-2-oxoadipate <=> (1E)-4-Oxobut-1-ene-1,2,4-tricarboxylate. 4-Carboxy-4-hydroxy-2-oxoadipate <=> (1E)-4-Oxobut-1-ene-1,2,4-tricarboxylate + H2O (R04478, EC 4.2.1.83). Catalysed by 4-oxalomesaconate hydratase: D781_1919.
N-Acetyl-D-galactosaminyl-(N-acetylneuraminyl)-D-galactosyl-D-glucosylceramide <=> GM3. N-Acetyl-D-galactosaminyl-(N-acetylneuraminyl)-D-galactosyl-D-glucosylceramide + H2O <=> GM3 + N-Acetyl-D-galactosamine (R04586, EC 3.2.1.52). Catalysed by hexosaminidase: D781_0456, D781_1157.
Phenylpropanoate <=> cis-3-(Carboxy-ethyl)-3,5-cyclo-hexadiene-1,2-diol. Phenylpropanoate + Oxygen + NADH + H+ <=> cis-3-(Carboxy-ethyl)-3,5-cyclo-hexadiene-1,2-diol + NAD+ (R06782, EC 1.14.12.19). Catalysed by 3-phenylpropionate/trans-cinnamate dioxygenase ferredoxin reductase component: D781_3684.
Se-Methyl-L-selenocysteine <=> Methaneselenol. Se-Methyl-L-selenocysteine + H2O <=> Pyruvate + Ammonia + Methaneselenol (R09366, EC 4.4.1.1). Catalysed by cystathionine gamma-lyase: D781_1540.
L-Selenocystathionine <=> Selenohomocysteine. L-Selenocystathionine + H2O <=> Selenohomocysteine + Ammonia + Pyruvate (R04941, EC 4.4.1.13). Catalysed by cysteine-S-conjugate beta-lyase: D781_3975; cysteine-S-conjugate beta-lyase: D781_0060, D781_2376, D781_2534.
Selenohomocysteine <=> L-Selenomethionine. Selenohomocysteine + 5-Methyltetrahydropteroyltri-L-glutamate <=> L-Selenomethionine + Tetrahydropteroyltri-L-glutamate (R09365, EC 2.1.1.13, 2.1.1.14). Catalysed by 5-methyltetrahydrofolate--homocysteine methyltransferase: D781_4212; 5-methyltetrahydropteroyltriglutamate--homocysteine methyltransferase: D781_0208, D781_1398.
L-Selenomethionine <=> Methaneselenol. L-Selenomethionine + H2O <=> Methaneselenol + Ammonia + 2-Oxobutanoate (R04770, EC 4.4.1.1, 4.4.1.11). Catalysed by cystathionine gamma-lyase: D781_1540; methionine-gamma-lyase: D781_0759.
L-Selenomethionine <=> Selenomethionyl-tRNA(Met). ATP + L-Selenomethionine + tRNA(Met) <=> AMP + Diphosphate + Selenomethionyl-tRNA(Met) (R04773, EC 6.1.1.10). Catalysed by methionyl-tRNA synthetase: D781_1480.
GA2 <=> Lactosylceramide. GA2 + H2O <=> Lactosylceramide + N-Acetyl-D-galactosamine (R03492, EC 3.2.1.52). Catalysed by hexosaminidase: D781_0456, D781_1157.
2',3'-Cyclic GMP <=> Guanosine 3'-phosphate. 2',3'-Cyclic GMP + H2O <=> Guanosine 3'-phosphate (R05135, EC 3.1.4.16). Catalysed by 2',3'-cyclic-nucleotide 2'-phosphodiesterase / 3'-nucleotidase: D781_0355, D781_3788, D781_4387.
Guanosine 3'-phosphate <=> Guanosine. Guanosine 3'-phosphate + H2O <=> Guanosine + Orthophosphate (R02148, EC 3.1.3.6). Catalysed by 2',3'-cyclic-nucleotide 2'-phosphodiesterase / 3'-nucleotidase: D781_0355, D781_3788, D781_4387; 5'/3'-nucleotidase: D781_0516, D781_0783.
trans-3-Chloroallyl aldehyde <=> trans-3-Chloro-2-propene-1-ol. trans-3-Chloro-2-propene-1-ol + NAD+ <=> trans-3-Chloroallyl aldehyde + NADH + H+ (R05233, EC 1.1.1.1). Catalysed by S-(hydroxymethyl)glutathione dehydrogenase / alcohol dehydrogenase: D781_1465; acetaldehyde dehydrogenase / alcohol dehydrogenase: D781_2447; alcohol dehydrogenase, propanol-preferring: D781_4205; alcohol dehydrogenase: D781_3394.
cis-3-Chloroallyl aldehyde <=> cis-3-Chloro-2-propene-1-ol. cis-3-Chloro-2-propene-1-ol + NAD+ <=> cis-3-Chloroallyl aldehyde + NADH + H+ (R05234, EC 1.1.1.1). Catalysed by S-(hydroxymethyl)glutathione dehydrogenase / alcohol dehydrogenase: D781_1465; acetaldehyde dehydrogenase / alcohol dehydrogenase: D781_2447; alcohol dehydrogenase, propanol-preferring: D781_4205; alcohol dehydrogenase: D781_3394.
cis-2-Chloro-4-carboxymethylenebut-2-en-1,4-olide <=> 2-Chloromaleylacetate. cis-2-Chloro-4-carboxymethylenebut-2-en-1,4-olide + H2O <=> 2-Chloromaleylacetate (R05511, EC 3.1.1.45). Catalysed by carboxymethylenebutenolidase: D781_0209.
D-Arabitol <=> D-Xylulose. D-Arabitol + NAD+ <=> D-Xylulose + NADH + H+ (R05604, EC 1.1.1.11). Catalysed by D-arabinitol 4-dehydrogenase: D781_0880.
D-Galactarate <=> 5-Dehydro-4-deoxy-D-glucarate. D-Galactarate <=> 5-Dehydro-4-deoxy-D-glucarate + H2O (R05608, EC 4.2.1.42). Catalysed by galactarate dehydratase: D781_0744.
Reduced riboflavin <=> Riboflavin. Reduced riboflavin + NADP+ <=> Riboflavin + NADPH + H+ (R05707, EC 1.5.1.41). Catalysed by NAD(P)H-flavin reductase: D781_0225.
L-Allothreonine <=> Glycine. L-Allothreonine <=> Glycine + Acetaldehyde (R06171, EC 4.1.2.48). Catalysed by threonine aldolase: D781_1580.
1-(1-Alkenyl)-sn-glycero-3-phosphoethanolamine <=> O-1-Alk-1-enyl-2-acyl-sn-glycero-3-phosphoethanolamine. O-1-Alk-1-enyl-2-acyl-sn-glycero-3-phosphoethanolamine + H2O <=> 1-(1-Alkenyl)-sn-glycero-3-phosphoethanolamine + Carboxylate (R07379, EC 3.1.1.4). Catalysed by phospholipase A1/A2: D781_0166.
(R)-Lipoate <=> Lipoyl-AMP. ATP + (R)-Lipoate <=> Diphosphate + Lipoyl-AMP (R07770, EC 6.3.1.20). Catalysed by lipoate---protein ligase: D781_1993.
2-Fluorobenzoate <=> 2-Fluorocyclohexadiene-cis,cis-1,2-diol-1-carboxylate. 2-Fluorobenzoate + NADH + H+ + Oxygen <=> 2-Fluorocyclohexadiene-cis,cis-1,2-diol-1-carboxylate + NAD+ (R08100, EC 1.14.12.10). Catalysed by benzoate/toluate 1,2-dioxygenase subunit alpha: D781_2847; benzoate/toluate 1,2-dioxygenase subunit beta: D781_2848; benzoate/toluate 1,2-dioxygenase reductase component: D781_2849.
3-Fluorobenzoate <=> 5-Fluorocyclohexadiene-cis,cis-1,2-diol-1-carboxylate. 3-Fluorobenzoate + NADH + H+ + Oxygen <=> 5-Fluorocyclohexadiene-cis,cis-1,2-diol-1-carboxylate + NAD+ (R08109, EC 1.14.12.10). Catalysed by benzoate/toluate 1,2-dioxygenase subunit alpha: D781_2847; benzoate/toluate 1,2-dioxygenase subunit beta: D781_2848; benzoate/toluate 1,2-dioxygenase reductase component: D781_2849.
5-Fluorocyclohexadiene-cis,cis-1,2-diol-1-carboxylate <=> 4-Fluorocatechol. 5-Fluorocyclohexadiene-cis,cis-1,2-diol-1-carboxylate + NAD+ <=> 4-Fluorocatechol + NADH + CO2 + H+ (R08112, EC 1.3.1.25). Catalysed by dihydroxycyclohexadiene carboxylate dehydrogenase: D781_2850.
4-Fluorocatechol <=> 3-Fluoro-cis,cis-muconate. 4-Fluorocatechol + Oxygen <=> 3-Fluoro-cis,cis-muconate (R08115, EC 1.13.11.1). Catalysed by catechol 1,2-dioxygenase: D781_2846.
3-Fluoro-cis,cis-muconate <=> 4-Fluoromuconolactone (R08116, EC 5.5.1.1). Catalysed by muconate cycloisomerase: D781_2844.
4-Fluoromuconolactone <=> 2-Maleylacetate. 4-Fluoromuconolactone + H2O <=> 2-Maleylacetate + Hydrofluoric acid (R08121, EC 3.1.1.45). Catalysed by carboxymethylenebutenolidase: D781_0209.
4-Fluorobenzoate <=> 4-Fluorocyclohexadiene-cis,cis-1,2-diol-1-carboxylate. 4-Fluorobenzoate + NADH + H+ + Oxygen <=> 4-Fluorocyclohexadiene-cis,cis-1,2-diol-1-carboxylate + NAD+ (R08110, EC 1.14.12.10). Catalysed by benzoate/toluate 1,2-dioxygenase subunit alpha: D781_2847; benzoate/toluate 1,2-dioxygenase subunit beta: D781_2848; benzoate/toluate 1,2-dioxygenase reductase component: D781_2849.
4-Fluorocyclohexadiene-cis,cis-1,2-diol-1-carboxylate <=> 4-Fluorocatechol. 4-Fluorocyclohexadiene-cis,cis-1,2-diol-1-carboxylate + NAD+ <=> 4-Fluorocatechol + NADH + CO2 + H+ (R08113, EC 1.3.1.25). Catalysed by dihydroxycyclohexadiene carboxylate dehydrogenase: D781_2850.
N-Acetyl-D-galactosamine <=> N-Acetyl-D-galactosamine 6-phosphate. N-Acetyl-D-galactosamine + Protein N(pi)-phospho-L-histidine <=> N-Acetyl-D-galactosamine 6-phosphate + Protein histidine (R08366, EC 2.7.1.-). Catalysed by N-acetylgalactosamine PTS system EIIA component: D781_2574; N-acetylgalactosamine PTS system EIIB component: D781_2577; N-acetylgalactosamine PTS system EIIC component: D781_2576; N-acetylgalactosamine PTS system EIID component: D781_2575.
D-Galactosamine <=> D-Galactosamine 6-phosphate. D-Galactosamine + Protein N(pi)-phospho-L-histidine <=> D-Galactosamine 6-phosphate + Protein histidine (R08367, EC 2.7.1.-). Catalysed by N-acetylgalactosamine PTS system EIIA component: D781_2574.
Ethanol <=> Acetaldehyde. Ethanol + Ubiquinone <=> Acetaldehyde + Ubiquinol (R09479, EC 1.1.5.5). Catalysed by alcohol dehydrogenase (quinone), cytochrome c subunit: D781_1965, D781_2566.
FADH2 <=> FAD. FADH2 + NAD+ <=> FAD + NADH + H+ (R09748, EC 1.5.1.36). Catalysed by flavin reductase (NADH): D781_0579; flavin-dependent trigonelline monooxygenase, reductase component: D781_1304.
Reduced riboflavin <=> Riboflavin. Reduced riboflavin + NAD+ <=> Riboflavin + NADH + H+ (R09750, EC 1.5.1.36, 1.5.1.41). Catalysed by flavin reductase (NADH): D781_0579; NAD(P)H-flavin reductase: D781_0225.
1D-chiro-Inositol <=> 1-Keto-D-chiro-inositol. 1D-chiro-Inositol + NAD+ <=> 1-Keto-D-chiro-inositol + NADH + H+ (R09951, EC 1.1.1.369). Catalysed by myo-inositol 2-dehydrogenase / D-chiro-inositol 1-dehydrogenase: D781_4370.
1-Keto-D-chiro-inositol <=> 2,4,6/3,5-Pentahydroxycyclohexanone (R09952, EC 5.3.99.11). Catalysed by 2-keto-myo-inositol isomerase: D781_0083, D781_4377.
Linamarin <=> Acetone cyanohydrin. Linamarin + H2O <=> Acetone cyanohydrin + beta-D-Glucose (R10040, EC 3.2.1.21). Catalysed by beta-glucosidase: D781_1291.
Biotin sulfoxide <=> Biotin. Biotin sulfoxide + NADPH + H+ <=> Biotin + NADP+ + H2O (R10127, EC 1.-.-.-). Catalysed by biotin/methionine sulfoxide reductase: D781_3575.
2-Dehydro-3-deoxy-L-fuconate <=> 2,4-Diketo-3-deoxy-L-fuconate. 2-Dehydro-3-deoxy-L-fuconate + NAD+ <=> 2,4-Diketo-3-deoxy-L-fuconate + NADH + H+ (R10690, EC 1.1.1.434). Catalysed by 2-dehydro-3-deoxy-L-fuconate 4-dehydrogenase: D781_0584.
L-Allothreonine <=> L-2-Amino-3-oxobutanoic acid. L-Allothreonine + NADP+ <=> L-2-Amino-3-oxobutanoic acid + NADPH + H+ (R10851, EC 1.1.1.381). Catalysed by 3-hydroxy acid dehydrogenase / malonic semialdehyde reductase: D781_2354.
(S)-2-Aminobutanoate <=> 2-Oxobutanoate. (S)-2-Aminobutanoate + 2-Oxoglutarate <=> 2-Oxobutanoate + L-Glutamate (R10991, EC 2.6.1.42). Catalysed by branched-chain amino acid aminotransferase: D781_4416.
(S)-2-Aminobutanoate <=> gamma-L-Glutamyl-L-2-aminobutyrate. ATP + L-Glutamate + (S)-2-Aminobutanoate <=> ADP + Orthophosphate + gamma-L-Glutamyl-L-2-aminobutyrate (R10993, EC 6.3.2.2). Catalysed by glutamate---cysteine ligase: D781_0803.
gamma-L-Glutamyl-L-2-aminobutyrate <=> Ophthalmate. ATP + gamma-L-Glutamyl-L-2-aminobutyrate + Glycine <=> ADP + Orthophosphate + Ophthalmate (R10994, EC 6.3.2.3). Catalysed by glutathione synthase: D781_3763.
(R)-Lipoate <=> Enzyme N6-(lipoyl)lysine. ATP + (R)-Lipoate + [Lipoyl-carrier protein]-L-lysine <=> Protein N6-(lipoyl)lysine + AMP + Diphosphate (R11143, EC 6.3.1.20). Catalysed by lipoate---protein ligase: D781_1993.
Oxamate <=> Oxalate. Oxamate + H2O <=> Oxalate + Ammonia (R11617, EC 3.5.1.126). Catalysed by oxamate amidohydrolase: D781_1713.
H. pylori KDO2-lipid IVA <=> Stearoyl-KDO2-lipid IVA. Octadecanoyl-[acyl-carrier protein] + H. pylori KDO2-lipid IVA <=> Stearoyl-KDO2-lipid IVA + Acyl-carrier protein (R12193, EC 2.3.1.-). Catalysed by Kdo2-lipid IVA lauroyltransferase/acyltransferase: D781_1795, D781_2873.
Acyl-[acyl-carrier protein] <=> Acyl phosphate. Acyl-[acyl-carrier protein] + Orthophosphate <=> Acyl phosphate + Acyl-carrier protein (R12240, EC 2.3.1.274). Catalysed by phosphate acyltransferase: D781_1813.
(R)-Lipoate <=> Lipoylprotein. ATP + (R)-Lipoate + Glycine cleavage system H <=> Lipoylprotein + AMP + Diphosphate (R12433, EC 6.3.1.20). Catalysed by lipoate---protein ligase: D781_1993.
Dihydrolipoate <=> Dihydrolipoyl-AMP. ATP + Dihydrolipoate <=> Dihydrolipoyl-AMP + Diphosphate (R12434). Catalysed by lipoate---protein ligase: D781_1993.
Daidzin <=> Daidzein. Daidzin + H2O <=> Daidzein + beta-D-Glucose (R13051, EC 3.2.1.21). Catalysed by beta-glucosidase: D781_1291.
beta-L-Fucopyranose <=> L-Fucono-1,5-lactone. beta-L-Fucopyranose + NADP+ <=> L-Fucono-1,5-lactone + NADPH + H+ (R13105, EC 1.1.1.435). Catalysed by L-fucose dehydrogenase: D781_0588.
Acyl-[acyl-carrier protein] + Malonyl-[acyl-carrier protein] <=> 3-Oxoacyl-[acyl-carrier protein] + CO2 + Acyl-carrier protein (R02768, EC 2.3.1.179, 2.3.1.41). Catalysed by 3-oxoacyl-[acyl-carrier-protein] synthase I: D781_0866, D781_3155; 3-oxoacyl-[acyl-carrier-protein] synthase II: D781_0869, D781_1818, D781_3609.

## Other genes on the map
D781_1195: cyd operon protein YbgT [K00424; EC 7.1.1.7]
D781_4581: F0F1-type ATP synthase, alpha subunit [K02108]
D781_4583: ATP synthase F0 subcomplex B subunit [K02109]
D781_4582: ATP synthase, F0 subunit c [K02110]
D781_4585: proton translocating ATP synthase, F1 alpha subunit [K02111; EC 7.1.2.2, 7.2.2.1]
D781_4587: ATP synthase F1 subcomplex beta subunit [K02112; EC 7.1.2.2, 7.2.2.1]
D781_4584: ATP synthase F1 subcomplex delta subunit [K02113]
D781_4588: ATP synthase, F1 epsilon subunit [K02114]
D781_4586: ATP synthase F1 subcomplex gamma subunit [K02115]
D781_1001: cytochrome bo3 quinol oxidase subunit 3 [K02299]
D781_1000: cytochrome bo3 quinol oxidase subunit 4 [K02300]
D781_2160: fucose dissimilation pathway protein FucU [K02431; EC 5.1.3.29]
D781_1152: glucosamine-6-phosphate deaminase [K02564; EC 3.5.99.6]
D781_4492: lipopolysaccharide heptosyltransferase I [K02841; EC 2.4.99.23]
D781_4491: lipopolysaccharide heptosyltransferase II [K02843; EC 2.4.99.24]
D781_4498: glycosyltransferase [K02844; EC 2.4.1.-]
D781_4494: lipid A core-O-antigen ligase-like enyme [K02847; EC 2.4.99.26]
D781_0087: ADP-heptose:LPS heptosyltransferase [K02849; EC 2.4.99.25]
D781_4497: lipopolysaccharide heptosyltransferase III, putative [K02849; EC 2.4.99.25]
D781_2984: nitrate/TMAO reductase, membrane-bound tetraheme cytochrome c subunit [K03532]
D781_0709: cell division protein FtsI/penicillin-binding protein 2 [K03587; EC 3.4.16.4]
D781_2200: cell division protein FtsI/penicillin-binding protein 2 [K03587; EC 3.4.16.4]
D781_4074: monofunctional biosynthetic peptidoglycan transglycosylase [K03814; EC 2.4.99.28]
D781_1842: NADH dehydrogenase, FAD-containing subunit [K03885; EC 1.6.5.9]
D781_3869: NADH dehydrogenase, FAD-containing subunit [K03885; EC 1.6.5.9]
D781_3705: penicillin-binding protein 1B [K05365; EC 2.4.99.28, 3.4.16.4]
D781_4331: penicillin-binding protein, 1A family [K05366; EC 2.4.99.28, 3.4.16.4]
D781_1118: penicillin-binding protein 2 [K05515; EC 3.4.16.4]
D781_2199: penicillin-binding protein 2 [K05515; EC 3.4.16.4]
D781_1115: D-alanyl-D-alanine carboxypeptidase [K07258; EC 3.4.16.4]
D781_1542: D-alanyl-D-alanine carboxypeptidase [K07258; EC 3.4.16.4]
D781_2109: D-alanyl-D-alanine carboxypeptidase [K07258; EC 3.4.16.4]
D781_0382: D-alanyl-D-alanine carboxypeptidase, serine-type, PBP4 family [K07259; EC 3.4.16.4, 3.4.21.-]
D781_3290: hypothetical protein [K21830; EC 3.1.3.75]
D781_0415: putative lipid carrier protein [K24843]

## Modules complete in this genome
Valine/isoleucine biosynthesis, pyruvate => valine / 2-oxobutanoate => isoleucine (M00019)
Serine biosynthesis, glycerate-3P => serine (M00020)
Cysteine biosynthesis, serine => cysteine (M00021)
Shikimate pathway, phosphoenolpyruvate + erythrose-4P => chorismate (M00022)
Tryptophan biosynthesis, chorismate => tryptophan (M00023)
Phenylalanine biosynthesis, chorismate => phenylpyruvate => phenylalanine (M00024)
Tyrosine biosynthesis, chorismate => HPP => tyrosine (M00025)
Riboflavin biosynthesis, plants and bacteria, GTP => riboflavin/FMN/FAD (M00125)
Tetrahydrofolate biosynthesis, GTP => THF (M00126)
Fumarate reductase, prokaryotes (M00150)
C10-C20 isoprenoid biosynthesis, bacteria (M00364)
Histidine biosynthesis, PRPP => histidine (M00026)
Ornithine biosynthesis, glutamate => ornithine (M00028)
Thiamine biosynthesis, prokaryotes, AIR (+ DXP/tyrosine) => TMP/TPP (M00127)
De novo purine biosynthesis, PRPP + glutamine => IMP (M00048)
Adenine ribonucleotide biosynthesis, IMP => ADP,ATP (M00049)
Guanine ribonucleotide biosynthesis, IMP => GDP,GTP (M00050)
De novo pyrimidine biosynthesis, glutamine (+ PRPP) => UMP (M00051)
Pyrimidine ribonucleotide biosynthesis, UMP => UDP/UTP,CDP/CTP (M00052)
Deoxyribonucleotide biosynthesis, ADP/GDP/CDP/UDP => dATP/dGTP/dCTP/dUTP (M00053)
Methionine salvage pathway (M00034)
beta-Oxidation, acyl-CoA synthesis (M00086)
Polyamine biosynthesis, arginine => agmatine => putrescine => spermidine (M00133)
GABA biosynthesis, prokaryotes, putrescine => GABA (M00136)
KDO2-lipid A biosynthesis, Raetz pathway, LpxL-LpxM type (M00060)
Glucuronate degradation, glucuronate => pyruvate + glyceraldehyde-3P (M00061)
CMP-KDO biosynthesis, ribulose-5P => CMP-KDO (M00063)
ADP-LDmanHep biosynthesis, sedoheptulose-7P => ADP-LDmanHep (M00064)
Cytochrome bd ubiquinol oxidase (M00153)
Cysteine biosynthesis, homocysteine + serine => cysteine (M00338)
Histidine degradation, histidine => N-formiminoglutamate => glutamate (M00045)
NADH:quinone oxidoreductase, prokaryotes (M00144)
Succinate dehydrogenase, prokaryotes (M00149)
Citrate cycle, first carbon oxidation, oxaloacetate => 2-oxoglutarate (M00010)
Citrate cycle, second carbon oxidation, 2-oxoglutarate => oxaloacetate (M00011)
Glyoxylate cycle (M00012)
Glycolysis, core module involving three-carbon compounds (M00002)
Gluconeogenesis, oxaloacetate => fructose-6P (M00003)
Pentose phosphate pathway (Pentose phosphate cycle) (M00004)
PRPP biosynthesis, ribose-5P => PRPP (M00005)
Pentose phosphate pathway, oxidative phase, glucose-6P => ribulose-5P (M00006)
Glycolysis (Embden-Meyerhof pathway), glucose => pyruvate (M00001)
NAD biosynthesis, aspartate => quinolinate => NAD (M00115)
Menaquinone biosynthesis, chorismate (+ polyprenyl-PP) => menaquinol (M00116)
Ubiquinone biosynthesis, prokaryotes, chorismate (+ polyprenyl-PP) => ubiquinol (M00117)
Glutathione biosynthesis, glutamate => glutathione (M00118)
Pantothenate biosynthesis, valine/L-aspartate => pantothenate (M00119)
Pentose phosphate pathway, non-oxidative phase, fructose-6P => ribose-5P (M00007)
Entner-Doudoroff pathway, glucose-6P => glyceraldehyde-3P + pyruvate (M00008)
Citrate cycle (TCA cycle, Krebs cycle) (M00009)
Proline biosynthesis, glutamate => proline (M00015)
Lysine biosynthesis, succinyl-DAP pathway, aspartate => lysine (M00016)
Threonine biosynthesis, aspartate => homoserine => threonine (M00018)
Coenzyme A biosynthesis, pantothenate => CoA (M00120)
Heme biosynthesis, plants and bacteria, glutamate => heme (M00121)
Biotin biosynthesis, pimeloyl-ACP/CoA => biotin (M00123)
Pyridoxal phosphate biosynthesis, erythrose-4P => pyridoxal-P (M00124)
C5 isoprenoid biosynthesis, non-mevalonate pathway (M00096)
Assimilatory sulfate reduction, sulfate => H2S (M00176)
Homoprotocatechuate degradation, homoprotocatechuate => 2-oxohept-3-enedioate (M00533)
UDP-Glc biosynthesis, Glc => UDP-Glc (M00549)
Betaine biosynthesis, choline => betaine (M00555)
Glycine cleavage system (M00621)
Galactose degradation, Leloir pathway, galactose => alpha-D-glucose-1P (M00632)
Und-P-alpha-L-Ara4N biosynthesis, UDP-Glc => UDP-L-Ara4FN => Und-P-alpha-L-Ara4N (M00761)
Cytochrome o ubiquinol oxidase (M00417)
Assimilatory nitrate reduction, nitrate => ammonia (M00531)
UDP-Gal biosynthesis, Gal => UDP-Gal (M00554)
Dissimilatory nitrate reduction, nitrate => ammonia (M00530)
Benzoate degradation, benzoate => catechol / methylbenzoate => methylcatechol (M00551)
Catechol ortho-cleavage, catechol => 3-oxoadipate (M00568)
Isoleucine biosynthesis, threonine => 2-oxobutanoate => isoleucine (M00570)
F-type ATPase, prokaryotes and chloroplasts (M00157)
Phosphate acetyltransferase-acetate kinase pathway, acetyl-CoA => acetate (M00579)
Leucine biosynthesis, 2-oxoisovalerate => 2-oxoisocaproate (M00432)
Fatty acid biosynthesis, initiation (M00082)
Fatty acid biosynthesis, elongation (M00083)
CAM (Crassulacean acid metabolism), dark (M00168)
Pyruvate oxidation, pyruvate => acetyl-CoA (M00307)
beta-Oxidation (M00087)
Phosphatidylethanolamine (PE) biosynthesis, PA => PS => PE (M00093)
Arginine biosynthesis, ornithine => arginine (M00844)
Siroheme biosynthesis, glutamyl-tRNA => siroheme (M00846)
Pyrrolnitrin biosynthesis, tryptophan => pyrrolnitrin (M00790)
dTDP-L-Rha biosynthesis, Glc-1P => dTDP-L-Rha (M00793)
Arginine succinyltransferase pathway, arginine => glutamate (M00879)
Lipoic acid biosynthesis, plants and bacteria, octanoyl-ACP => dihydrolipoyl-E2/H (M00881)
Molybdenum cofactor biosynthesis, GTP => molybdenum cofactor (M00880)
Phenylacetate degradation, phenylaxetate => acetyl-CoA/succinyl-CoA (M00878)
Pyrimidine deoxyribonucleotide biosynthesis, UDP => dTTP (M00938)
Betaine degradation, bacteria, betaine => pyruvate (M00975)
Hydroxyproline degradation, trans-4-hydroxy-L-proline => 2-oxoglutarate (M00948)
Proline degradation, proline => glutamate (M00970)
Guanine ribonucleotide degradation, GMP => Urate (M00959)
UDP-GlcNAc biosynthesis, prokaryotes, Fru-6P => UDP-GlcNAc (M00909)
Adenine ribonucleotide degradation, AMP => Urate (M00958)
Aerobactin biosynthesis, lysine => aerobactin (M00918)
Ectoine degradation, ectoine => aspartate (M00919)
Thiamine salvage pathway, HMP/HET => TMP (M00899)
Ubiquinone biosynthesis, O2-independent, prokaryotes, chorismate (+ polyprenyl-PP) => ubiquinol (M00989)
UDP-MurNAc biosynthesis, Fru-6P => UDP-MurNAc (M00995)
PreQ1 biosynthesis, GTP => 7-Aminomethyl-7-deazaguanine (M00988)
UDP-GlcA/GalA biosynthesis, UDP-Glc => UDP-GlcA => UDP-GalA (M00999)
UDP-ManNAcA biosynthesis, UDP-GlcNAc => UDP-ManNAcA (M01014)
dTDP-D-Fuc4NAc biosynthesis, Glc-1P => dTDP-D-Fuc4NAc (M01025)
dTDP-Qui4NAc biosynthesis, Glc-1P => dTDP-Qui4NAc (M01026)
